# Cardiolipin Biosynthesis CL(18:2(9Z,12Z)/22:6(4Z,7Z,10Z,13Z,16Z,19Z)/16:0/20:5(5Z,8Z,11Z,14Z,17Z)) (SMP0342704)

Organism: Mus musculus
Category: Metabolite Pathway / Metabolic

## Reactions among these elements
1. Dihydroxyacetone phosphate + NADH => Glycerol 3-phosphate + NAD; enzyme: Glycerol-3-phosphate dehydrogenase [NAD(+)], cytoplasmic (Gpd1)
2. Linoleoyl-CoA + Glycerol 3-phosphate => Coenzyme A + LysoPA(18:2(9Z,12Z)/0:0); enzyme: Glycerol-3-phosphate acyltransferase (Gpam), glycerol-3-phosphate acyltransferase
3. LysoPA(18:2(9Z,12Z)/0:0) + Docosahexaenoyl-CoA => PA(18:2(9Z,12Z)/22:6(4Z,7Z,10Z,13Z,16Z,19Z)) + Coenzyme A; enzyme: 1-Acyl-sn-glycerol-3-phosphate acyltransferase epsilon (Agpat5)
4. Cytidine triphosphate + PA(18:2(9Z,12Z)/22:6(4Z,7Z,10Z,13Z,16Z,19Z)) => Pyrophosphate + CDP-DG(18:2(9Z,12Z)/22:6(4Z,7Z,10Z,13Z,16Z,19Z)); enzyme: Phosphatidate cytidylyltransferase 2 (Cds2)
5. CDP-DG(18:2(9Z,12Z)/22:6(4Z,7Z,10Z,13Z,16Z,19Z)) + Glycerol 3-phosphate => PGP(18:2(9Z,12Z)/22:6(4Z,7Z,10Z,13Z,16Z,19Z)) + Cytidine monophosphate; enzyme: CDP-diacylglycerol--glycerol-3-phosphate 3-phosphatidyltransferase, mitochondrial (Pgs1)

## Proteins
Glycerol-3-phosphate dehydrogenase [NAD(+)], cytoplasmic (Gpd1, P13707); Glycerol-3-phosphate dehydrogenase [NAD(+)], cytoplasmic (Gpd1, Q5DTS5); 1-Acyl-sn-glycerol-3-phosphate acyltransferase epsilon (Agpat5, Q9D1E8); 1-acyl-sn-glycerol-3-phosphate acyltransferase epsilon (Agpat5, Q8CGN6); Phosphatidate cytidylyltransferase 2 (Cds2, Q99L43); Phosphatidate cytidylyltransferase 2 (Cds2, Q6NSU1); CDP-diacylglycerol--glycerol-3-phosphate 3-phosphatidyltransferase, mitochondrial (Pgs1, Q8BHF7); CDP-diacylglycerol--glycerol-3-phosphate 3-phosphatidyltransferase, mitochondrial (Pgs1, Q8R4R7); Phosphatidylglycerophosphatase and protein-tyrosine phosphatase 1 (Ptpmt1, Q66GT5); Phosphatidylglycerophosphatase and protein-tyrosine phosphatase 1 (Ptpmt1, Q9D622); Glycerol-3-phosphate acyltransferase; Cardiolipin synthase

## Genes in the diagram
Gpam, Crls1

## Metabolites
CDP-DG(16:0/20:5(5Z,8Z,11Z,14Z,17Z)); CDP-DG(18:2(9Z,12Z)/22:6(4Z,7Z,10Z,13Z,16Z,19Z)); Coenzyme A; Cytidine monophosphate; Cytidine triphosphate; Dihydroxyacetone phosphate; Docosahexaenoyl-CoA; Glycerol 3-phosphate; Hydrogen Ion; Linoleoyl-CoA; LysoPA(18:2(9Z,12Z)/0:0); NAD; NADH; PA(18:2(9Z,12Z)/22:6(4Z,7Z,10Z,13Z,16Z,19Z)); PG(16:0/16:0); PGP(18:2(9Z,12Z)/22:6(4Z,7Z,10Z,13Z,16Z,19Z)); Phosphate; Pyrophosphate; Water

## Summary
Cardiolipin (CL) is an important component of the inner mitochondrial membrane where it constitutes about 20% of the total lipid composition. It is essential for the optimal function of numerous enzymes that are involved in mitochondrial energy metabolism (Wikipedia). Cardiolipin biosynthesis occurs mainly in the mitochondria, but there also exists an alternative synthesis route for CDP-diacylglycerol that takes place in the endoplasmic reticulum. This second route may supplement this pathway. All membrane-localized enzymes are coloured dark green in the image. First, dihydroxyacetone phosphate (or glycerone phosphate) from glycolysis is used by the cytosolic enzyme glycerol-3-phosphate dehydrogenase [NAD(+)] to synthesize sn-glycerol 3-phosphate. Second, the mitochondrial outer membrane enzyme glycerol-3-phosphate acyltransferase esterifies an acyl-group to the sn-1 position of sn-glycerol 3-phosphate to form 1-acyl-sn-glycerol 3-phosphate (lysophosphatidic acid or LPA). Third, the enzyme 1-acyl-sn-glycerol-3-phosphate acyltransferase converts LPA into phosphatidic acid (PA or 1,2-diacyl-sn-glycerol 3-phosphate) by esterifying an acyl-group to the sn-2 position of the glycerol backbone. PA is then transferred to the inner mitochondrial membrane to continue cardiolipin synthesis. Fourth, magnesium-dependent phosphatidate cytidylyltransferase catalyzes the conversion of PA into CDP-diacylglycerol. Fifth, CDP-diacylglycerol--glycerol-3-phosphate 3-phosphatidyltransferase synthesizes phosphatidylglycerophosphate (PGP). Sixth, phosphatidylglycerophosphatase and protein-tyrosine phosphatase dephosphorylates PGP to form phosphatidylglycerol (PG). Last, cardiolipin synthase catalyzes the synthesis of cardiolipin by transferring a phosphatidyl group from a second CDP-diacylglycerol to PG. It requires a divalent metal cation cofactor.

## References
PMID 3027100, PMID 3755721, PMID 3015943, PMID 1721057, PMID 16682971, PMID 16141072